Biosynthesis of cofactors - Rouxiella badensis subsp. acadiensis (part 1 of 2)
KEGG pathway rbad01240
Organism: Rouxiella badensis subsp. acadiensis (Prokaryotes > Bacteria > Enterobacteria > Rouxiella)
Genes are placed on KEGG's reference pathway by orthology. The organism may not use every step.
Class: Pathway map

Heme biosynthesis, plants and bacteria, glutamate => heme (module M00121, complete in this genome):
1) L-Glutamate => L-Glutamyl-tRNA(Glu). tRNA(Glu) + L-Glutamate + ATP <=> L-Glutamyl-tRNA(Glu) + Diphosphate + AMP (R05578, EC 6.1.1.17). Catalysed by glutamyl-tRNA synthetase: gltX (H2866_02020).
2) L-Glutamyl-tRNA(Glu) => (S)-4-Amino-5-oxopentanoate. L-Glutamyl-tRNA(Glu) + NADPH + H+ <=> (S)-4-Amino-5-oxopentanoate + tRNA(Glu) + NADP+ (R04109, EC 1.2.1.70). Catalysed by glutamyl-tRNA reductase: hemA (H2866_17315).
3) (S)-4-Amino-5-oxopentanoate => 5-Aminolevulinate. 5-Aminolevulinate <=> (S)-4-Amino-5-oxopentanoate (R02272, EC 5.4.3.8). Catalysed by glutamate-1-semialdehyde 2,1-aminomutase: hemL (H2866_11470).
4) 5-Aminolevulinate => Porphobilinogen. 2 5-Aminolevulinate <=> Porphobilinogen + 2 H2O (R00036, EC 4.2.1.24). Catalysed by porphobilinogen synthase: hemB (H2866_22385).
5) Porphobilinogen => Hydroxymethylbilane. 4 Porphobilinogen + H2O <=> Hydroxymethylbilane + 4 Ammonia (R00084, EC 2.5.1.61). Catalysed by hydroxymethylbilane synthase: hemC (H2866_08995).
6) Hydroxymethylbilane => Uroporphyrinogen III. Hydroxymethylbilane <=> Uroporphyrinogen III + H2O (R03165, EC 4.2.1.75). Catalysed by uroporphyrinogen-III synthase: hemD (H2866_08990).
7) Uroporphyrinogen III => Coproporphyrinogen III. Uroporphyrinogen III <=> Coproporphyrinogen III + 4 CO2 (R03197, EC 4.1.1.37). Catalysed by uroporphyrinogen decarboxylase: hemE (H2866_09490).
8) Coproporphyrinogen III => Protoporphyrinogen IX. Coproporphyrinogen III + Oxygen <=> Protoporphyrinogen IX + 2 CO2 + 2 H2O (R03220, EC 1.3.3.3). Catalysed by coproporphyrinogen III oxidase: hemF (H2866_02200). Alternatively: Coproporphyrinogen III + 2 S-Adenosyl-L-methionine <=> Protoporphyrinogen IX + 2 CO2 + 2 L-Methionine + 2 5'-Deoxyadenosine (R06895, EC 1.3.98.3). Catalysed by oxygen-independent coproporphyrinogen III oxidase: hemN (H2866_08255).
9) Protoporphyrinogen IX => Protoporphyrin. Protoporphyrinogen IX + 3 Quinone <=> Protoporphyrin + 3 Hydroquinone (R09489, EC 1.3.5.3). Catalysed by menaquinone-dependent protoporphyrinogen oxidase: hemG (H2866_09340).
10) Protoporphyrin => Heme. Protoporphyrin + Fe2+ <=> Heme + 2 H+ (R00310, EC 4.98.1.1). Catalysed by protoporphyrin/coproporphyrin ferrochelatase: hemH (H2866_12890).

Riboflavin biosynthesis, plants and bacteria, GTP => riboflavin/FMN/FAD (module M00125, complete in this genome):
1) GTP => 2,5-Diamino-6-(5-phospho-D-ribosylamino)pyrimidin-4(3H)-one. GTP + 4 H2O <=> Formate + 2,5-Diamino-6-(5-phospho-D-ribosylamino)pyrimidin-4(3H)-one + 2 Orthophosphate (R00425, EC 3.5.4.25). Catalysed by GTP cyclohydrolase II: ribA (H2866_16505).
2) 2,5-Diamino-6-(5-phospho-D-ribosylamino)pyrimidin-4(3H)-one => 5-Amino-6-(5'-phosphoribosylamino)uracil. 2,5-Diamino-6-(5-phospho-D-ribosylamino)pyrimidin-4(3H)-one + H2O <=> 5-Amino-6-(5'-phosphoribosylamino)uracil + Ammonia (R03459, EC 3.5.4.26). Catalysed by diaminohydroxyphosphoribosylaminopyrimidine deaminase / 5-amino-6-(5-phosphoribosylamino)uracil reductase: ribD (H2866_12510).
3) 5-Amino-6-(5'-phosphoribosylamino)uracil => 5-Amino-6-(5'-phospho-D-ribitylamino)uracil. 5-Amino-6-(5'-phospho-D-ribitylamino)uracil + NADP+ <=> 5-Amino-6-(5'-phosphoribosylamino)uracil + NADPH + H+ (R03458, EC 1.1.1.193). Catalysed by diaminohydroxyphosphoribosylaminopyrimidine deaminase / 5-amino-6-(5-phosphoribosylamino)uracil reductase: ribD.
4) 5-Amino-6-(5'-phospho-D-ribitylamino)uracil => 5-Amino-6-(1-D-ribitylamino)uracil. 5-Amino-6-(5'-phospho-D-ribitylamino)uracil + H2O <=> 5-Amino-6-(1-D-ribitylamino)uracil + Orthophosphate (R07280, EC 3.1.3.104). Catalysed by FMN hydrolase / 5-amino-6-(5-phospho-D-ribitylamino)uracil phosphatase: H2866_07155; FMN hydrolase / 5-amino-6-(5-phospho-D-ribitylamino)uracil phosphatase: yigB (H2866_09025).
5) New starting compound: D-Ribulose 5-phosphate => L-3,4-Dihydroxybutan-2-one 4-phosphate. D-Ribulose 5-phosphate <=> L-3,4-Dihydroxybutan-2-one 4-phosphate + Formate (R07281, EC 4.1.99.12). Catalysed by 3,4-dihydroxy 2-butanone 4-phosphate synthase: ribB (H2866_05295).
6) 5-Amino-6-(1-D-ribitylamino)uracil + L-3,4-Dihydroxybutan-2-one 4-phosphate => 6,7-Dimethyl-8-(D-ribityl)lumazine. 5-Amino-6-(1-D-ribitylamino)uracil + L-3,4-Dihydroxybutan-2-one 4-phosphate <=> 6,7-Dimethyl-8-(D-ribityl)lumazine + 2 H2O + Orthophosphate (R04457, EC 2.5.1.78). Catalysed by 6,7-dimethyl-8-ribityllumazine synthase: ribE (H2866_12515), H2866_13075.
7) 6,7-Dimethyl-8-(D-ribityl)lumazine => Riboflavin. 2 6,7-Dimethyl-8-(D-ribityl)lumazine <=> Riboflavin + 5-Amino-6-(1-D-ribitylamino)uracil (R00066, EC 2.5.1.9). Catalysed by riboflavin synthase: H2866_16070.
8) Riboflavin => FMN. ATP + Riboflavin <=> ADP + FMN (R00549, EC 2.7.1.26). Catalysed by riboflavin kinase / FMN adenylyltransferase: ribF (H2866_10915).
9) FMN => FAD. ATP + FMN <=> Diphosphate + FAD (R00161, EC 2.7.7.2). Catalysed by riboflavin kinase / FMN adenylyltransferase: ribF.

Ubiquinone biosynthesis, prokaryotes, chorismate (+ polyprenyl-PP) => ubiquinol (module M00117, complete in this genome):
1) Chorismate <=> 4-Hydroxybenzoate. 4-Hydroxybenzoate + Pyruvate <=> Chorismate (R01302, EC 4.1.3.40). Catalysed by chorismate lyase: ubiC (H2866_09640).
2) 4-Hydroxybenzoate + all-trans-Polyprenyl diphosphate => 4-Hydroxy-3-polyprenylbenzoate. all-trans-Polyprenyl diphosphate + 4-Hydroxybenzoate <=> 4-Hydroxy-3-polyprenylbenzoate + Diphosphate (R05000, EC 2.5.1.39). Catalysed by 4-hydroxybenzoate polyprenyltransferase: ubiA (H2866_09645).
3) 4-Hydroxy-3-polyprenylbenzoate => 2-Polyprenylphenol. 2-Polyprenylphenol + CO2 <=> 4-Hydroxy-3-polyprenylbenzoate (R04985, EC 4.1.1.98). Catalysed by 4-hydroxy-3-polyprenylbenzoate decarboxylase: ubiD (H2866_09305); flavin prenyltransferase: H2866_00935, H2866_01635, H2866_05695.
4) 2-Polyprenylphenol => 2-Polyprenyl-6-hydroxyphenol. 2-Polyprenylphenol + NADPH + H+ + Oxygen <=> 2-Polyprenyl-6-hydroxyphenol + NADP+ + H2O (R08768, EC 1.14.13.240). Catalysed by 2-polyprenylphenol 6-hydroxylase: ubiI (H2866_04625).
5) 2-Polyprenyl-6-hydroxyphenol => 2-Polyprenyl-6-methoxyphenol. 2-Polyprenyl-6-hydroxyphenol + S-Adenosyl-L-methionine <=> 2-Polyprenyl-6-methoxyphenol + S-Adenosyl-L-homocysteine (R08769, EC 2.1.1.222). Catalysed by 2-polyprenyl-6-hydroxyphenyl methylase / 3-demethylubiquinone-9 3-methyltransferase: ubiG (H2866_01420).
6) 2-Polyprenyl-6-methoxyphenol => 2-Methoxy-6-all-trans-polyprenyl-1,4-benzoquinol. 2-Polyprenyl-6-methoxyphenol + Oxygen <=> 2-Methoxy-6-all-trans-polyprenyl-1,4-benzoquinol + H2O (R12658, EC 1.14.13.-). Catalysed by 2-octaprenyl-6-methoxyphenol hydroxylase: ubiH (H2866_04630).
7) 2-Methoxy-6-all-trans-polyprenyl-1,4-benzoquinol => 5-Methoxy-2-methyl-3-(all-trans-polyprenyl)benzene-1,4-diol. S-Adenosyl-L-methionine + 2-Methoxy-6-all-trans-polyprenyl-1,4-benzoquinol <=> S-Adenosyl-L-homocysteine + 5-Methoxy-2-methyl-3-(all-trans-polyprenyl)benzene-1,4-diol (R09737, EC 2.1.1.201). Catalysed by demethylmenaquinone methyltransferase / 2-methoxy-6-polyprenyl-1,4-benzoquinol methylase: ubiE (H2866_09260).
8) 5-Methoxy-2-methyl-3-(all-trans-polyprenyl)benzene-1,4-diol => 3-Demethylubiquinol. 5-Methoxy-2-methyl-3-(all-trans-polyprenyl)benzene-1,4-diol + Reduced acceptor + Oxygen <=> 3-Demethylubiquinol + Acceptor + H2O (R12067, EC 1.14.99.60). Catalysed by 3-demethoxyubiquinol 3-hydroxylase: ubiF (H2866_13315).
9) 3-Demethylubiquinol => Ubiquinol. S-Adenosyl-L-methionine + 3-Demethylubiquinol <=> S-Adenosyl-L-homocysteine + Ubiquinol (R12657, EC 2.1.1.64). Catalysed by 2-polyprenyl-6-hydroxyphenyl methylase / 3-demethylubiquinone-9 3-methyltransferase: ubiG.

Thiamine biosynthesis, prokaryotes, AIR (+ DXP/tyrosine) => TMP/TPP (module M00127, complete in this genome):
1) Sulfur-carrier protein => Adenylyl-[sulfur-carrier protein]. Sulfur-carrier protein + ATP <=> Adenylyl-[sulfur-carrier protein] + Diphosphate (R07459, EC 2.7.7.73). Catalysed by sulfur carrier protein ThiS adenylyltransferase: H2866_09465.
2) Adenylyl-[sulfur-carrier protein] => Thiocarboxy-[sulfur-carrier protein]. [Enzyme]-S-sulfanylcysteine + Adenylyl-[sulfur-carrier protein] + Reduced acceptor <=> AMP + Thiocarboxy-[sulfur-carrier protein] + [Enzyme]-cysteine + Acceptor (R07461, EC 2.8.1.4). Catalysed by tRNA uracil 4-sulfurtransferase: thiI (H2866_12555).
3) New starting compound: L-Tyrosine => Iminoglycine. L-Tyrosine + S-Adenosyl-L-methionine + Reduced acceptor <=> Iminoglycine + 4-Cresol + 5'-Deoxyadenosine + L-Methionine + Acceptor (R10246, EC 4.1.99.19). Catalysed by 2-iminoacetate synthase: thiH (H2866_09450).
4) 1-Deoxy-D-xylulose 5-phosphate + Iminoglycine + Thiocarboxy-[sulfur-carrier protein] => 2-[(2R,5Z)-2-Carboxy-4-methylthiazol-5(2H)-ylidene]ethyl phosphate. 1-Deoxy-D-xylulose 5-phosphate + Iminoglycine + Thiocarboxy-[sulfur-carrier protein] <=> 2-[(2R,5Z)-2-Carboxy-4-methylthiazol-5(2H)-ylidene]ethyl phosphate + Sulfur-carrier protein + 2 H2O (R10247, EC 2.8.1.10). Catalysed by thiazole synthase: H2866_09455.
5) 2-[(2R,5Z)-2-Carboxy-4-methylthiazol-5(2H)-ylidene]ethyl phosphate => 2-(2-Carboxy-4-methylthiazol-5-yl)ethyl phosphate. Reaction R09977. No gene is listed for this step.
6) New starting compound: Aminoimidazole ribotide => 4-Amino-2-methyl-5-(phosphooxymethyl)pyrimidine. Aminoimidazole ribotide + S-Adenosyl-L-methionine <=> 4-Amino-2-methyl-5-(phosphooxymethyl)pyrimidine + 5'-Deoxyadenosine + L-Methionine + Formate + CO (R03472, EC 4.1.99.17). Catalysed by phosphomethylpyrimidine synthase: thiC (H2866_09475).
7) 4-Amino-2-methyl-5-(phosphooxymethyl)pyrimidine => 4-Amino-5-hydroxymethyl-2-methylpyrimidine diphosphate. ATP + 4-Amino-2-methyl-5-(phosphooxymethyl)pyrimidine <=> ADP + 4-Amino-5-hydroxymethyl-2-methylpyrimidine diphosphate (R04509, EC 2.7.4.7). Catalysed by hydroxymethylpyrimidine/phosphomethylpyrimidine kinase: thiD (H2866_02535).
8) 4-Amino-5-hydroxymethyl-2-methylpyrimidine diphosphate + 2-(2-Carboxy-4-methylthiazol-5-yl)ethyl phosphate => Thiamin monophosphate. 4-Amino-5-hydroxymethyl-2-methylpyrimidine diphosphate + 2-(2-Carboxy-4-methylthiazol-5-yl)ethyl phosphate <=> Thiamin monophosphate + Diphosphate + CO2 (R10712, EC 2.5.1.3). Catalysed by thiamine-phosphate pyrophosphorylase: thiE (H2866_09470).
9) Thiamin monophosphate => Thiamin diphosphate. ATP + Thiamin monophosphate <=> ADP + Thiamin diphosphate (R00617, EC 2.7.4.16). Catalysed by thiamine-monophosphate kinase: thiL (H2866_12525).

Siroheme biosynthesis, glutamyl-tRNA => siroheme (module M00846, complete in this genome):
1) L-Glutamyl-tRNA(Glu) => (S)-4-Amino-5-oxopentanoate. Reaction R04109 (hemA), as in step 2 of module M00121.
2) (S)-4-Amino-5-oxopentanoate => 5-Aminolevulinate. Reaction R02272 (hemL), as in step 3 of module M00121.
3) 5-Aminolevulinate => Porphobilinogen. Reaction R00036 (hemB), as in step 4 of module M00121.
4) Porphobilinogen => Hydroxymethylbilane. Reaction R00084 (hemC), as in step 5 of module M00121.
5) Hydroxymethylbilane => Uroporphyrinogen III. Reaction R03165 (hemD), as in step 6 of module M00121.
6) Uroporphyrinogen III => Precorrin 2. 2 S-Adenosyl-L-methionine + Uroporphyrinogen III <=> 2 S-Adenosyl-L-homocysteine + Precorrin 2 (R03194, EC 2.1.1.107). Catalysed by uroporphyrin-III C-methyltransferase / precorrin-2 dehydrogenase / sirohydrochlorin ferrochelatase: cobA (H2866_06780), cobA (H2866_11615); uroporphyrin-III C-methyltransferase: hemX (H2866_08985).
7) Precorrin 2 => Sirohydrochlorin. Precorrin 2 + NAD+ <=> Sirohydrochlorin + NADH + H+ (R03947, EC 1.3.1.76). Catalysed by uroporphyrin-III C-methyltransferase / precorrin-2 dehydrogenase / sirohydrochlorin ferrochelatase: cobA.
8) Sirohydrochlorin => Siroheme. Siroheme + 2 H+ <=> Fe2+ + Sirohydrochlorin (R02864, EC 4.99.1.4). Catalysed by uroporphyrin-III C-methyltransferase / precorrin-2 dehydrogenase / sirohydrochlorin ferrochelatase: cobA.

Ubiquinone biosynthesis, O2-independent, prokaryotes, chorismate (+ polyprenyl-PP) => ubiquinol (module M00989, complete in this genome):
1) Chorismate <=> 4-Hydroxybenzoate. Reaction R01302 (ubiC), as in step 1 of module M00117.
2) 4-Hydroxybenzoate + all-trans-Polyprenyl diphosphate => 4-Hydroxy-3-polyprenylbenzoate. Reaction R05000 (ubiA), as in step 2 of module M00117.
3) 4-Hydroxy-3-polyprenylbenzoate => 2-Polyprenylphenol. Reaction R04985 (ubiD, H2866_00935, H2866_01635, H2866_05695), as in step 3 of module M00117.
4) 2-Polyprenylphenol => 2-Polyprenyl-6-hydroxyphenol. 2-Polyprenylphenol + Prephenate + Acceptor <=> 2-Polyprenyl-6-hydroxyphenol + Phenylpyruvate + CO2 + Reduced acceptor (R13439, EC 1.97.1.15). Catalysed by 2-(all-trans-polyprenyl)phenol 6-hydroxylase (prephenate) UbiU: H2866_05740; 2-(all-trans-polyprenyl)phenol 6-hydroxylase (prephenate) UbiV: H2866_05745.
5) 2-Polyprenyl-6-hydroxyphenol => 2-Polyprenyl-6-methoxyphenol. Reaction R08769 (ubiG), as in step 5 of module M00117.
6) 2-Polyprenyl-6-methoxyphenol => 2-Methoxy-6-all-trans-polyprenyl-1,4-benzoquinol. 2-Polyprenyl-6-methoxyphenol + Prephenate + Acceptor <=> 2-Methoxy-6-all-trans-polyprenyl-1,4-benzoquinol + Phenylpyruvate + CO2 + Reduced acceptor (R13440, EC 1.97.1.15). Catalysed by 2-(all-trans-polyprenyl)phenol 6-hydroxylase (prephenate) UbiU: H2866_05740; 2-(all-trans-polyprenyl)phenol 6-hydroxylase (prephenate) UbiV: H2866_05745.
7) 2-Methoxy-6-all-trans-polyprenyl-1,4-benzoquinol => 5-Methoxy-2-methyl-3-(all-trans-polyprenyl)benzene-1,4-diol. Reaction R09737 (ubiE), as in step 7 of module M00117.
8) 5-Methoxy-2-methyl-3-(all-trans-polyprenyl)benzene-1,4-diol => 3-Demethylubiquinol. 5-Methoxy-2-methyl-3-(all-trans-polyprenyl)benzene-1,4-diol + Prephenate + Acceptor <=> 3-Demethylubiquinol + Phenylpyruvate + CO2 + Reduced acceptor (R13441, EC 1.97.1.15). Catalysed by 2-(all-trans-polyprenyl)phenol 6-hydroxylase (prephenate) UbiU: H2866_05740; 2-(all-trans-polyprenyl)phenol 6-hydroxylase (prephenate) UbiV: H2866_05745.
9) 3-Demethylubiquinol => Ubiquinol. Reaction R12657 (ubiG), as in step 9 of module M00117.

Tetrahydrofolate biosynthesis, GTP => THF (module M00126, complete in this genome):
1) GTP => Formamidopyrimidine nucleoside triphosphate. GTP + H2O <=> Formamidopyrimidine nucleoside triphosphate (R00428, EC 3.5.4.16). Catalysed by GTP cyclohydrolase IA: folE (H2866_14365).
2) Formamidopyrimidine nucleoside triphosphate => 2,5-Diaminopyrimidine nucleoside triphosphate. Formamidopyrimidine nucleoside triphosphate + H2O <=> 2,5-Diaminopyrimidine nucleoside triphosphate + Formate (R05046, EC 3.5.4.16). Catalysed by GTP cyclohydrolase IA: folE.
3) 2,5-Diaminopyrimidine nucleoside triphosphate <=> 2,5-Diamino-6-(5'-triphosphoryl-3',4'-trihydroxy-2'-oxopentyl)-amino-4-oxopyrimidine (R05048, EC 3.5.4.16). Catalysed by GTP cyclohydrolase IA: folE.
4) 2,5-Diamino-6-(5'-triphosphoryl-3',4'-trihydroxy-2'-oxopentyl)-amino-4-oxopyrimidine => 7,8-Dihydroneopterin 3'-triphosphate. 7,8-Dihydroneopterin 3'-triphosphate + H2O <=> 2,5-Diamino-6-(5'-triphosphoryl-3',4'-trihydroxy-2'-oxopentyl)-amino-4-oxopyrimidine (R04639, EC 3.5.4.16). Catalysed by GTP cyclohydrolase IA: folE.
5) 7,8-Dihydroneopterin 3'-triphosphate => Dihydroneopterin phosphate. 7,8-Dihydroneopterin 3'-triphosphate + H2O <=> Dihydroneopterin phosphate + Diphosphate (R04638, EC 3.6.1.67). Catalysed by dihydroneopterin triphosphate diphosphatase: nudB (H2866_17680).
6) Dihydroneopterin phosphate => 7,8-Dihydroneopterin. Reaction R04621. No gene is listed for this step.
7) 7,8-Dihydroneopterin => 6-(Hydroxymethyl)-7,8-dihydropterin. 7,8-Dihydroneopterin <=> Glycolaldehyde + 6-(Hydroxymethyl)-7,8-dihydropterin (R03504, EC 4.1.2.25). Catalysed by 7,8-dihydroneopterin aldolase/epimerase/oxygenase: folB (H2866_05335).
8) 6-(Hydroxymethyl)-7,8-dihydropterin => 6-Hydroxymethyl-7,8-dihydropterin diphosphate. ATP + 6-(Hydroxymethyl)-7,8-dihydropterin <=> AMP + 6-Hydroxymethyl-7,8-dihydropterin diphosphate (R03503, EC 2.7.6.3). Catalysed by 2-amino-4-hydroxy-6-hydroxymethyldihydropteridine diphosphokinase: folK (H2866_11410).
9) From the product of step 7: 6-(Hydroxymethyl)-7,8-dihydropterin => Dihydropteroate. 6-(Hydroxymethyl)-7,8-dihydropterin + 4-Aminobenzoate <=> Dihydropteroate + H2O (R03066, EC 2.5.1.15). Catalysed by dihydropteroate synthase: folP (H2866_05840).
10) From the product of step 8: 6-Hydroxymethyl-7,8-dihydropterin diphosphate => Dihydropteroate. 6-Hydroxymethyl-7,8-dihydropterin diphosphate + 4-Aminobenzoate <=> Diphosphate + Dihydropteroate (R03067, EC 2.5.1.15). Catalysed by dihydropteroate synthase: folP.
11) Dihydropteroate => Dihydrofolate. ATP + Dihydropteroate + L-Glutamate <=> ADP + Orthophosphate + Dihydrofolate (R02237, EC 6.3.2.12, 6.3.2.17). Catalysed by dihydrofolate synthase / folylpolyglutamate synthase: folC (H2866_01655).
12) Dihydrofolate <=> Tetrahydrofolate. Tetrahydrofolate + NAD+ <=> Dihydrofolate + NADH + H+ (R00936, EC 1.5.1.3). Catalysed by dihydrofolate reductase: folA (H2866_10980). Alternatively: Tetrahydrofolate + NADP+ <=> Dihydrofolate + NADPH + H+ (R00939, EC 1.5.1.3). Catalysed by dihydrofolate reductase: folA.

Pyridoxal phosphate biosynthesis, erythrose-4P => pyridoxal-P (module M00124, complete in this genome):
1) D-Erythrose 4-phosphate <=> 4-Phospho-D-erythronate. D-Erythrose 4-phosphate + NAD+ + H2O <=> 4-Phospho-D-erythronate + NADH + H+ (R01825, EC 1.2.1.72). Catalysed by D-erythrose 4-phosphate dehydrogenase: epd (H2866_04730).
2) 4-Phospho-D-erythronate <=> 2-Oxo-3-hydroxy-4-phosphobutanoate. 4-Phospho-D-erythronate + NAD+ <=> 2-Oxo-3-hydroxy-4-phosphobutanoate + NADH + H+ (R04210, EC 1.1.1.290). Catalysed by erythronate-4-phosphate dehydrogenase: pdxB (H2866_01680).
3) 2-Oxo-3-hydroxy-4-phosphobutanoate <=> O-Phospho-4-hydroxy-L-threonine. O-Phospho-4-hydroxy-L-threonine + 2-Oxoglutarate <=> 2-Oxo-3-hydroxy-4-phosphobutanoate + L-Glutamate (R05085, EC 2.6.1.52). Catalysed by phosphoserine aminotransferase: serC (H2866_14565).
4) O-Phospho-4-hydroxy-L-threonine => 2-Amino-3-oxo-4-phosphonooxybutyrate. O-Phospho-4-hydroxy-L-threonine + NAD+ <=> 2-Amino-3-oxo-4-phosphonooxybutyrate + NADH + H+ (R05681, EC 1.1.1.262). Catalysed by 4-hydroxythreonine-4-phosphate dehydrogenase: pdxA (H2866_11000).
5) 2-Amino-3-oxo-4-phosphonooxybutyrate => 3-Amino-2-oxopropyl phosphate. 2-Amino-3-oxo-4-phosphonooxybutyrate <=> 3-Amino-2-oxopropyl phosphate + CO2 (R07406, EC 1.1.1.262). Catalysed by 4-hydroxythreonine-4-phosphate dehydrogenase: pdxA.
6) 3-Amino-2-oxopropyl phosphate => Pyridoxine phosphate. 3-Amino-2-oxopropyl phosphate + 1-Deoxy-D-xylulose 5-phosphate <=> Pyridoxine phosphate + Orthophosphate + 2 H2O (R05838, EC 2.6.99.2). Catalysed by pyridoxine 5-phosphate synthase: pdxJ (H2866_12250).
7) Pyridoxine phosphate => Pyridoxal phosphate. Pyridoxine phosphate + Oxygen <=> Hydrogen peroxide + Pyridoxal phosphate (R00278, EC 1.4.3.5). Catalysed by pyridoxamine 5'-phosphate oxidase: pdxH (H2866_16170), H2866_21850.

De novo pyrimidine biosynthesis, glutamine (+ PRPP) => UMP (module M00051, complete in this genome):
1) L-Glutamine => Carbamoyl phosphate. 2 ATP + L-Glutamine + HCO3- + H2O <=> 2 ADP + Orthophosphate + L-Glutamate + Carbamoyl phosphate (R00575, EC 6.3.5.5). Catalysed by carbamoyl-phosphate synthase large subunit: carB (H2866_10960); carbamoyl-phosphate synthase small subunit: carA (H2866_10955).
2) Carbamoyl phosphate => N-Carbamoyl-L-aspartate. Carbamoyl phosphate + L-Aspartate <=> Orthophosphate + N-Carbamoyl-L-aspartate (R01397, EC 2.1.3.2). Catalysed by aspartate carbamoyltransferase catalytic subunit: pyrB (H2866_10420); aspartate carbamoyltransferase regulatory subunit: pyrI (H2866_10415).
3) N-Carbamoyl-L-aspartate => (S)-Dihydroorotate. (S)-Dihydroorotate + H2O <=> N-Carbamoyl-L-aspartate (R01993, EC 3.5.2.3). Catalysed by dihydroorotase: H2866_10110, pyrC (H2866_15235).
4) (S)-Dihydroorotate => Orotate. (S)-Dihydroorotate + Quinone <=> Orotate + Hydroquinone (R01868, EC 1.3.5.2). Catalysed by dihydroorotate dehydrogenase: pyrD (H2866_14715).
5) Orotate + 5-Phospho-alpha-D-ribose 1-diphosphate => Orotidine 5'-phosphate. Orotidine 5'-phosphate + Diphosphate <=> Orotate + 5-Phospho-alpha-D-ribose 1-diphosphate (R01870, EC 2.4.2.10). Catalysed by orotate phosphoribosyltransferase: pyrE (H2866_08415).
6) Orotidine 5'-phosphate => UMP. Orotidine 5'-phosphate <=> UMP + CO2 (R00965, EC 4.1.1.23). Catalysed by orotidine-5'-phosphate decarboxylase: pyrF (H2866_16530).

Pyrimidine ribonucleotide biosynthesis, UMP => UDP/UTP,CDP/CTP (module M00052, complete in this genome):
1) UMP <=> UDP. ATP + UMP <=> ADP + UDP (R00158, EC 2.7.4.22). Catalysed by uridylate kinase: pyrH (H2866_03890).
2) UDP <=> UTP. ATP + UDP <=> ADP + UTP (R00156, EC 2.7.4.6). Catalysed by nucleoside-diphosphate kinase: ndk (H2866_02730).
3) UTP => CTP. ATP + UTP + Ammonia <=> ADP + Orthophosphate + CTP (R00571, EC 6.3.4.2). Catalysed by CTP synthase: H2866_03260, pyrG (H2866_11570), H2866_22280. Alternatively: ATP + UTP + L-Glutamine + H2O <=> ADP + Orthophosphate + CTP + L-Glutamate (R00573, EC 6.3.4.2). Catalysed by CTP synthase: H2866_03260, pyrG, H2866_22280.
4) CTP <=> CDP. ATP + CDP <=> ADP + CTP (R00570, EC 2.7.4.6). Catalysed by nucleoside-diphosphate kinase: ndk.

NAD biosynthesis, aspartate => quinolinate => NAD (module M00115, complete in this genome):
1) L-Aspartate => Iminoaspartate. L-Aspartate + Oxygen <=> Iminoaspartate + Hydrogen peroxide (R00481, EC 1.4.3.16). Catalysed by L-aspartate oxidase: nadB (H2866_12185).
2) Iminoaspartate => Quinolinate. Quinolinate + 2 H2O + Orthophosphate <=> Iminoaspartate + Glycerone phosphate (R04292, EC 2.5.1.72). Catalysed by quinolinate synthase: nadA (H2866_13640).
